Reactions with no subsystem in an organism or community that the file does not name (part 49 of 106)
Subsystem of modelKMX_Amylase (edkerk/pcSecYeastSpecies), a genome-scale metabolic model of an organism or community that the file does not name. It holds 17128 reactions and 738 genes.

10222. acrylic acid[c]+ammonium[c]<=>acrylamide[c]+H2O[c]+H+[c]
   H+ + H2O + acrylamide -> ammonium + acrylic acid  (cytoplasm)
   Genes: KLMA_20827

10223. acrylic acid[c]+ammonium[c]<=>acrylamide[c]+H2O[c]+H+[c]
   ammonium + acrylic acid -> H+ + H2O + acrylamide  (cytoplasm)
   Genes: KLMA_20834

10224. acrylic acid[c]+ammonium[c]<=>acrylamide[c]+H2O[c]+H+[c]
   H+ + H2O + acrylamide -> ammonium + acrylic acid  (cytoplasm)
   Genes: KLMA_20834

10225. acrylic acid[c]+ammonium[c]<=>acrylamide[c]+H2O[c]+H+[c]
   ammonium + acrylic acid -> H+ + H2O + acrylamide  (cytoplasm)
   Genes: KLMA_80318

10226. acrylic acid[c]+ammonium[c]<=>acrylamide[c]+H2O[c]+H+[c]
   H+ + H2O + acrylamide -> ammonium + acrylic acid  (cytoplasm)
   Genes: KLMA_80318

10227. (S)-3-hydroxyacyl-CoA:NAD+ oxidoreductase
   NAD + (3S)-3-hydroxyadipyl-CoA -> H+ + NADH + 3-oxoadipyl-CoA  (cytoplasm)
   Genes: KLMA_70426

10228. (S)-3-hydroxyacyl-CoA:NAD+ oxidoreductase
   H+ + NADH + 3-oxoadipyl-CoA -> NAD + (3S)-3-hydroxyadipyl-CoA  (cytoplasm)
   Genes: KLMA_70426

10229. (S)-3-hydroxyacyl-CoA:NAD+ oxidoreductase
   NAD + (3S)-3-hydroxyadipyl-CoA -> H+ + NADH + 3-oxoadipyl-CoA  (cytoplasm)
   Genes: KLMA_30357

10230. (S)-3-hydroxyacyl-CoA:NAD+ oxidoreductase
   H+ + NADH + 3-oxoadipyl-CoA -> NAD + (3S)-3-hydroxyadipyl-CoA  (cytoplasm)
   Genes: KLMA_30357

10231. (3S)-3-hydroxyacyl-CoA hydro-lyase
   (3S)-3-hydroxyadipyl-CoA -> H2O + 5-carboxy-2-pentenoyl-CoA  (cytoplasm)
   Genes: KLMA_70426

10232. (3S)-3-hydroxyacyl-CoA hydro-lyase
   H2O + 5-carboxy-2-pentenoyl-CoA -> (3S)-3-hydroxyadipyl-CoA  (cytoplasm)
   Genes: KLMA_70426

10233. 1-naphthaldehyde[c]+H2O[c]+NAD[c]<=>1-naphthoic acid[c]+H+[c]+NADH[c]
   H2O + NAD + 1-naphthaldehyde -> H+ + NADH + 1-naphthoic acid  (cytoplasm)
   Genes: KLMA_30421

10234. 1-naphthaldehyde[c]+H2O[c]+NAD[c]<=>1-naphthoic acid[c]+H+[c]+NADH[c]
   H+ + NADH + 1-naphthoic acid -> H2O + NAD + 1-naphthaldehyde  (cytoplasm)
   Genes: KLMA_30421

10235. 2-naphthaldehyde[c]+H2O[c]+NAD[c]<=>2-naphthoic acid[c]+H+[c]+NADH[c]
   H2O + NAD + 2-naphthaldehyde -> H+ + NADH + 2-naphthoic acid  (cytoplasm)
   Genes: KLMA_30421

10236. 2-naphthaldehyde[c]+H2O[c]+NAD[c]<=>2-naphthoic acid[c]+H+[c]+NADH[c]
   H+ + NADH + 2-naphthoic acid -> H2O + NAD + 2-naphthaldehyde  (cytoplasm)
   Genes: KLMA_30421

10237. ATP:5-fluorouridine 5'-phosphotransferase
   ATP + 5-fluorouridine -> H+ + ADP + 5-fluorouridine monophosphate  (cytoplasm)
   Genes: KLMA_50229

10238. ATP:5-fluorouridine 5'-phosphotransferase
   H+ + ADP + 5-fluorouridine monophosphate -> ATP + 5-fluorouridine  (cytoplasm)
   Genes: KLMA_50229

10239. ATP:5-fluorouridine 5'-phosphotransferase
   ATP + 5-fluorouridine -> H+ + ADP + 5-fluorouridine monophosphate  (cytoplasm)
   Genes: KLMA_60464

10240. ATP:5-fluorouridine 5'-phosphotransferase
   H+ + ADP + 5-fluorouridine monophosphate -> ATP + 5-fluorouridine  (cytoplasm)
   Genes: KLMA_60464

10241. 3alpha,7alpha,26-trihydroxy-5beta-cholestane[c]+NAD[c]<=>3alpha,7alpha-dihydroxy-5beta-cholestan-26-al[c]+H+[c]+NADH[c]
   NAD + 3alpha,7alpha,26-trihydroxy-5beta-cholestane -> H+ + NADH + 3alpha,7alpha-dihydroxy-5beta-cholestan-26-al  (cytoplasm)
   Genes: KLMA_40102

10242. 3alpha,7alpha,26-trihydroxy-5beta-cholestane[c]+NAD[c]<=>3alpha,7alpha-dihydroxy-5beta-cholestan-26-al[c]+H+[c]+NADH[c]
   H+ + NADH + 3alpha,7alpha-dihydroxy-5beta-cholestan-26-al -> NAD + 3alpha,7alpha,26-trihydroxy-5beta-cholestane  (cytoplasm)
   Genes: KLMA_40102

10243. 3alpha,7alpha,26-trihydroxy-5beta-cholestane[c]+NAD[c]<=>3alpha,7alpha-dihydroxy-5beta-cholestan-26-al[c]+H+[c]+NADH[c]
   NAD + 3alpha,7alpha,26-trihydroxy-5beta-cholestane -> H+ + NADH + 3alpha,7alpha-dihydroxy-5beta-cholestan-26-al  (cytoplasm)
   Genes: KLMA_40220

10244. 3alpha,7alpha,26-trihydroxy-5beta-cholestane[c]+NAD[c]<=>3alpha,7alpha-dihydroxy-5beta-cholestan-26-al[c]+H+[c]+NADH[c]
   H+ + NADH + 3alpha,7alpha-dihydroxy-5beta-cholestan-26-al -> NAD + 3alpha,7alpha,26-trihydroxy-5beta-cholestane  (cytoplasm)
   Genes: KLMA_40220

10245. 3alpha,7alpha,26-trihydroxy-5beta-cholestane[c]+NAD[c]<=>3alpha,7alpha-dihydroxy-5beta-cholestan-26-al[c]+H+[c]+NADH[c]
   NAD + 3alpha,7alpha,26-trihydroxy-5beta-cholestane -> H+ + NADH + 3alpha,7alpha-dihydroxy-5beta-cholestan-26-al  (cytoplasm)
   Genes: KLMA_80306

10246. 3alpha,7alpha,26-trihydroxy-5beta-cholestane[c]+NAD[c]<=>3alpha,7alpha-dihydroxy-5beta-cholestan-26-al[c]+H+[c]+NADH[c]
   H+ + NADH + 3alpha,7alpha-dihydroxy-5beta-cholestan-26-al -> NAD + 3alpha,7alpha,26-trihydroxy-5beta-cholestane  (cytoplasm)
   Genes: KLMA_80306

10247. 3alpha,7alpha,26-trihydroxy-5beta-cholestane[c]+NAD[c]<=>3alpha,7alpha-dihydroxy-5beta-cholestan-26-al[c]+H+[c]+NADH[c]
   NAD + 3alpha,7alpha,26-trihydroxy-5beta-cholestane -> H+ + NADH + 3alpha,7alpha-dihydroxy-5beta-cholestan-26-al  (cytoplasm)
   Genes: KLMA_20158

10248. 3alpha,7alpha,26-trihydroxy-5beta-cholestane[c]+NAD[c]<=>3alpha,7alpha-dihydroxy-5beta-cholestan-26-al[c]+H+[c]+NADH[c]
   H+ + NADH + 3alpha,7alpha-dihydroxy-5beta-cholestan-26-al -> NAD + 3alpha,7alpha,26-trihydroxy-5beta-cholestane  (cytoplasm)
   Genes: KLMA_20158

10249. 3alpha,7alpha,26-trihydroxy-5beta-cholestane[c]+NAD[c]<=>3alpha,7alpha-dihydroxy-5beta-cholestan-26-al[c]+H+[c]+NADH[c]
   NAD + 3alpha,7alpha,26-trihydroxy-5beta-cholestane -> H+ + NADH + 3alpha,7alpha-dihydroxy-5beta-cholestan-26-al  (cytoplasm)
   Genes: KLMA_20005

10250. 3alpha,7alpha,26-trihydroxy-5beta-cholestane[c]+NAD[c]<=>3alpha,7alpha-dihydroxy-5beta-cholestan-26-al[c]+H+[c]+NADH[c]
   H+ + NADH + 3alpha,7alpha-dihydroxy-5beta-cholestan-26-al -> NAD + 3alpha,7alpha,26-trihydroxy-5beta-cholestane  (cytoplasm)
   Genes: KLMA_20005

10251. 3alpha,7alpha,26-trihydroxy-5beta-cholestane[c]+NAD[c]<=>3alpha,7alpha-dihydroxy-5beta-cholestan-26-al[c]+H+[c]+NADH[c]
   NAD + 3alpha,7alpha,26-trihydroxy-5beta-cholestane -> H+ + NADH + 3alpha,7alpha-dihydroxy-5beta-cholestan-26-al  (cytoplasm)
   Genes: KLMA_50315

10252. 3alpha,7alpha,26-trihydroxy-5beta-cholestane[c]+NAD[c]<=>3alpha,7alpha-dihydroxy-5beta-cholestan-26-al[c]+H+[c]+NADH[c]
   H+ + NADH + 3alpha,7alpha-dihydroxy-5beta-cholestan-26-al -> NAD + 3alpha,7alpha,26-trihydroxy-5beta-cholestane  (cytoplasm)
   Genes: KLMA_50315

10253. 3alpha,7alpha,26-trihydroxy-5beta-cholestane[c]+NAD[c]<=>3alpha,7alpha-dihydroxy-5beta-cholestan-26-al[c]+H+[c]+NADH[c]
   NAD + 3alpha,7alpha,26-trihydroxy-5beta-cholestane -> H+ + NADH + 3alpha,7alpha-dihydroxy-5beta-cholestan-26-al  (cytoplasm)
   Genes: KLMA_40624

10254. 3alpha,7alpha,26-trihydroxy-5beta-cholestane[c]+NAD[c]<=>3alpha,7alpha-dihydroxy-5beta-cholestan-26-al[c]+H+[c]+NADH[c]
   H+ + NADH + 3alpha,7alpha-dihydroxy-5beta-cholestan-26-al -> NAD + 3alpha,7alpha,26-trihydroxy-5beta-cholestane  (cytoplasm)
   Genes: KLMA_40624

10255. butanoate:NAD+ delta2-oxidoreductase
   NAD + butanoic acid -> H+ + NADH + 2-butenoate  (cytoplasm)
   Genes: KLMA_10458

10256. butanoate:NAD+ delta2-oxidoreductase
   H+ + NADH + 2-butenoate -> NAD + butanoic acid  (cytoplasm)
   Genes: KLMA_10458

10257. butanoate:NAD+ delta2-oxidoreductase
   NAD + butanoic acid -> H+ + NADH + 2-butenoate  (cytoplasm)
   Genes: KLMA_10592

10258. butanoate:NAD+ delta2-oxidoreductase
   H+ + NADH + 2-butenoate -> NAD + butanoic acid  (cytoplasm)
   Genes: KLMA_10592

10259. fatty-acid--CoA ligase (octanoate)
   ATP + coenzyme A + octanoate -> AMP + diphosphate + octanoyl-CoA  (cytoplasm)
   Genes: KLMA_30088

10260. fatty-acid--CoA ligase (octanoate)
   AMP + diphosphate + octanoyl-CoA -> ATP + coenzyme A + octanoate  (cytoplasm)
   Genes: KLMA_30088

10261. fatty-acid--CoA ligase (octanoate)
   ATP + coenzyme A + octanoate -> AMP + diphosphate + octanoyl-CoA  (cytoplasm)
   Genes: KLMA_70312

10262. fatty-acid--CoA ligase (octanoate)
   AMP + diphosphate + octanoyl-CoA -> ATP + coenzyme A + octanoate  (cytoplasm)
   Genes: KLMA_70312

10263. peroxisomal acyl-CoA thioesterase
   H2O + octanoyl-CoA -> H+ + coenzyme A + octanoate  (cytoplasm)
   Genes: KLMA_60086

10264. Fe2+:NAD+ oxidoreductase;
   H+ + NAD + 2 iron -> NADH + 2 Fe3+  (cytoplasm)
   Genes: KLMA_70104

10265. Fe2+:NAD+ oxidoreductase;
   NADH + 2 Fe3+ -> H+ + NAD + 2 iron  (cytoplasm)
   Genes: KLMA_70104

10266. Fe2+:NAD+ oxidoreductase;
   H+ + NAD + 2 iron -> NADH + 2 Fe3+  (cytoplasm)
   Genes: KLMA_60520

10267. Fe2+:NAD+ oxidoreductase;
   NADH + 2 Fe3+ -> H+ + NAD + 2 iron  (cytoplasm)
   Genes: KLMA_60520

10268. Fe2+:NAD+ oxidoreductase;
   H+ + NAD + 2 iron -> NADH + 2 Fe3+  (cytoplasm)
   Genes: KLMA_50020

10269. Fe2+:NAD+ oxidoreductase;
   NADH + 2 Fe3+ -> H+ + NAD + 2 iron  (cytoplasm)
   Genes: KLMA_50020

10270. Fe2+:NAD+ oxidoreductase;
   H+ + NAD + 2 iron -> NADH + 2 Fe3+  (cytoplasm)
   Genes: KLMA_70456

10271. Fe2+:NAD+ oxidoreductase;
   NADH + 2 Fe3+ -> H+ + NAD + 2 iron  (cytoplasm)
   Genes: KLMA_70456

10272. Fe2+:NAD+ oxidoreductase;
   H+ + NAD + 2 iron -> NADH + 2 Fe3+  (cytoplasm)
   Genes: KLMA_20008

10273. Fe2+:NAD+ oxidoreductase;
   NADH + 2 Fe3+ -> H+ + NAD + 2 iron  (cytoplasm)
   Genes: KLMA_20008

10274. Fe2+:NAD+ oxidoreductase;
   H+ + NAD + 2 iron -> NADH + 2 Fe3+  (cytoplasm)
   Genes: KLMA_60070

10275. Fe2+:NAD+ oxidoreductase;
   NADH + 2 Fe3+ -> H+ + NAD + 2 iron  (cytoplasm)
   Genes: KLMA_60070

10276. r_0001_3_complex_formation
   KLMA 60075 folding -> r 0001 3 complex  (cytoplasm)

10277. r_0003_complex_formation
   KLMA 60219 folding -> r 0003 complex  (cytoplasm)

10278. r_0004_1_complex_formation
   KLMA 30602 folding -> r 0004 1 complex  (cytoplasm)

10279. r_0004_2_complex_formation
   KLMA 50533 folding -> r 0004 2 complex  (cytoplasm)

10280. r_0005_complex_formation
   KLMA 30719 folding -> r 0005 complex  (cytoplasm)

10281. r_0006_fwd_complex_formation
   KLMA 10462 folding -> r 0006 fwd complex  (cytoplasm)

10282. r_0006_rvs_complex_formation
   KLMA 10462 folding -> r 0006 rvs complex  (cytoplasm)

10283. r_0007_4_complex_formation
   KLMA 10742 folding -> r 0007 4 complex  (cytoplasm)

10284. r_0007_5_complex_formation
   KLMA 20672 folding -> r 0007 5 complex  (cytoplasm)

10285. r_0008_4_complex_formation
   KLMA 10742 folding -> r 0008 4 complex  (cytoplasm)

10286. r_0008_5_complex_formation
   KLMA 20672 folding -> r 0008 5 complex  (cytoplasm)

10287. r_0009_4_complex_formation
   KLMA 10742 folding -> r 0009 4 complex  (cytoplasm)

10288. r_0009_5_complex_formation
   KLMA 20672 folding -> r 0009 5 complex  (cytoplasm)

10289. r_0010_4_complex_formation
   KLMA 10742 folding -> r 0010 4 complex  (cytoplasm)

10290. r_0010_5_complex_formation
   KLMA 20672 folding -> r 0010 5 complex  (cytoplasm)

10291. r_0011_1_complex_formation
   KLMA 40102 folding -> r 0011 1 complex  (cytoplasm)

10292. r_0011_2_complex_formation
   KLMA 40220 folding -> r 0011 2 complex  (cytoplasm)

10293. r_0011_3_complex_formation
   KLMA 80306 folding -> r 0011 3 complex  (cytoplasm)

10294. r_0011_5_complex_formation
   KLMA 80339 folding -> r 0011 5 complex  (cytoplasm)

10295. r_0011_6_complex_formation
   KLMA 60425 folding -> r 0011 6 complex  (cytoplasm)

10296. r_0012_1_complex_formation
   KLMA 40102 folding -> r 0012 1 complex  (cytoplasm)

10297. r_0012_2_complex_formation
   KLMA 40220 folding -> r 0012 2 complex  (cytoplasm)

10298. r_0012_3_complex_formation
   KLMA 80306 folding -> r 0012 3 complex  (cytoplasm)

10299. r_0012_5_complex_formation
   KLMA 80339 folding -> r 0012 5 complex  (cytoplasm)

10300. r_0012_6_complex_formation
   KLMA 60425 folding -> r 0012 6 complex  (cytoplasm)

10301. r_0013_1_complex_formation
   KLMA 40102 folding -> r 0013 1 complex  (cytoplasm)

10302. r_0013_2_complex_formation
   KLMA 40220 folding -> r 0013 2 complex  (cytoplasm)

10303. r_0013_3_complex_formation
   KLMA 80306 folding -> r 0013 3 complex  (cytoplasm)

10304. r_0013_6_complex_formation
   KLMA 50315 folding -> r 0013 6 complex  (cytoplasm)

10305. r_0014_1_complex_formation
   KLMA 40102 folding -> r 0014 1 complex  (cytoplasm)

10306. r_0014_2_complex_formation
   KLMA 40220 folding -> r 0014 2 complex  (cytoplasm)

10307. r_0014_3_complex_formation
   KLMA 80306 folding -> r 0014 3 complex  (cytoplasm)

10308. r_0014_6_complex_formation
   KLMA 50315 folding -> r 0014 6 complex  (cytoplasm)

10309. r_0015_complex_formation
   KLMA 40220 folding -> r 0015 complex  (cytoplasm)

10310. r_0016_complex_formation
   KLMA 30203 folding -> r 0016 complex  (cytoplasm)

10311. r_0017_complex_formation
   KLMA 20604 folding -> r 0017 complex  (cytoplasm)

10312. r_0018_complex_formation
   KLMA 60075 folding -> r 0018 complex  (cytoplasm)

10313. r_0019_complex_formation
   KLMA 80051 folding -> r 0019 complex  (cytoplasm)

10314. r_0020_fwd_complex_formation
   KLMA 40125 folding -> r 0020 fwd complex  (cytoplasm)

10315. r_0020_rvs_complex_formation
   KLMA 40125 folding -> r 0020 rvs complex  (cytoplasm)

10316. r_0021_1_fwd_complex_formation
   KLMA 80059 folding -> r 0021 1 fwd complex  (cytoplasm)

10317. r_0021_1_rvs_complex_formation
   KLMA 80059 folding -> r 0021 1 rvs complex  (cytoplasm)

10318. r_0021_2_fwd_complex_formation
   KLMA 40218 folding -> r 0021 2 fwd complex  (cytoplasm)

10319. r_0021_2_rvs_complex_formation
   KLMA 40218 folding -> r 0021 2 rvs complex  (cytoplasm)

10320. r_0021_3_fwd_complex_formation
   KLMA 20296 folding -> r 0021 3 fwd complex  (cytoplasm)

10321. r_0021_3_rvs_complex_formation
   KLMA 20296 folding -> r 0021 3 rvs complex  (cytoplasm)

10322. r_0022_fwd_complex_formation
   KLMA 40388 folding -> r 0022 fwd complex  (cytoplasm)

10323. r_0022_rvs_complex_formation
   KLMA 40388 folding -> r 0022 rvs complex  (cytoplasm)

10324. r_0023_fwd_complex_formation
   KLMA 10540 folding -> r 0023 fwd complex  (cytoplasm)

10325. r_0023_rvs_complex_formation
   KLMA 10540 folding -> r 0023 rvs complex  (cytoplasm)

10326. r_0024_1_fwd_complex_formation
   KLMA 40124 folding -> r 0024 1 fwd complex  (cytoplasm)

10327. r_0024_1_rvs_complex_formation
   KLMA 40124 folding -> r 0024 1 rvs complex  (cytoplasm)

10328. r_0024_2_fwd_complex_formation
   KLMA 20098 folding -> r 0024 2 fwd complex  (cytoplasm)

10329. r_0024_2_rvs_complex_formation
   KLMA 20098 folding -> r 0024 2 rvs complex  (cytoplasm)

10330. r_0026_fwd_complex_formation
   KLMA 20332 folding -> r 0026 fwd complex  (cytoplasm)

10331. r_0026_rvs_complex_formation
   KLMA 20332 folding -> r 0026 rvs complex  (cytoplasm)

10332. r_0027_complex_formation
   KLMA 60412 folding -> r 0027 complex  (cytoplasm)

10333. r_0029_1_fwd_complex_formation
   KLMA 30562 folding -> r 0029 1 fwd complex  (cytoplasm)

10334. r_0029_1_rvs_complex_formation
   KLMA 30562 folding -> r 0029 1 rvs complex  (cytoplasm)

10335. r_0029_2_fwd_complex_formation
   KLMA 10763 folding -> r 0029 2 fwd complex  (cytoplasm)

10336. r_0029_2_rvs_complex_formation
   KLMA 10763 folding -> r 0029 2 rvs complex  (cytoplasm)

10337. r_0030_fwd_complex_formation
   KLMA 10763 folding -> r 0030 fwd complex  (cytoplasm)

10338. r_0030_rvs_complex_formation
   KLMA 10763 folding -> r 0030 rvs complex  (cytoplasm)

10339. r_0033_complex_formation
   KLMA 60452 folding -> r 0033 complex  (cytoplasm)

10340. r_0035_2_complex_formation
   KLMA 30149 folding -> r 0035 2 complex  (cytoplasm)

10341. r_0036_2_complex_formation
   KLMA 30149 folding -> r 0036 2 complex  (cytoplasm)

10342. r_0037_3_fwd_complex_formation
   KLMA 40055 folding -> r 0037 3 fwd complex  (cytoplasm)

10343. r_0037_3_rvs_complex_formation
   KLMA 40055 folding -> r 0037 3 rvs complex  (cytoplasm)

10344. r_0038_3_fwd_complex_formation
   KLMA 40055 folding -> r 0038 3 fwd complex  (cytoplasm)

10345. r_0038_3_rvs_complex_formation
   KLMA 40055 folding -> r 0038 3 rvs complex  (cytoplasm)

10346. r_0049_2_complex_formation
   KLMA 30149 folding -> r 0049 2 complex  (cytoplasm)

10347. r_0050_2_complex_formation
   KLMA 30149 folding -> r 0050 2 complex  (cytoplasm)

10348. r_0056_1_complex_formation
   KLMA 70192 folding -> r 0056 1 complex  (cytoplasm)

10349. r_0057_1_complex_formation
   KLMA 40524 folding -> r 0057 1 complex  (cytoplasm)

10350. r_0057_2_complex_formation
   KLMA 60320 folding -> r 0057 2 complex  (cytoplasm)

10351. r_0057_3_complex_formation
   KLMA 80361 folding -> r 0057 3 complex  (cytoplasm)

10352. r_0060_1_fwd_complex_formation
   KLMA 30099 folding -> r 0060 1 fwd complex  (cytoplasm)

10353. r_0060_1_rvs_complex_formation
   KLMA 30099 folding -> r 0060 1 rvs complex  (cytoplasm)

10354. r_0060_2_fwd_complex_formation
   KLMA 80051 folding -> r 0060 2 fwd complex  (cytoplasm)

10355. r_0060_2_rvs_complex_formation
   KLMA 80051 folding -> r 0060 2 rvs complex  (cytoplasm)

10356. r_0061_complex_formation
   KLMA 10468 folding -> r 0061 complex  (cytoplasm)

10357. r_0062_fwd_complex_formation
   KLMA 60024 folding -> r 0062 fwd complex  (cytoplasm)

10358. r_0062_rvs_complex_formation
   KLMA 60024 folding -> r 0062 rvs complex  (cytoplasm)

10359. r_0063_fwd_complex_formation
   KLMA 80302 folding -> r 0063 fwd complex  (cytoplasm)

10360. r_0063_rvs_complex_formation
   KLMA 80302 folding -> r 0063 rvs complex  (cytoplasm)

10361. r_0064_complex_formation
   KLMA 60382 folding -> r 0064 complex  (cytoplasm)

10362. r_0065_fwd_complex_formation
   KLMA 30634 folding -> r 0065 fwd complex  (cytoplasm)

10363. r_0065_rvs_complex_formation
   KLMA 30634 folding -> r 0065 rvs complex  (cytoplasm)

10364. r_0066_fwd_complex_formation
   KLMA 80302 folding -> r 0066 fwd complex  (cytoplasm)

10365. r_0066_rvs_complex_formation
   KLMA 80302 folding -> r 0066 rvs complex  (cytoplasm)

10366. r_0067_1_complex_formation
   KLMA 70192 folding -> r 0067 1 complex  (cytoplasm)

10367. r_0068_complex_formation
   KLMA 50631 folding -> r 0068 complex  (cytoplasm)

10368. r_0070_4_fwd_complex_formation
   KLMA 10742 folding -> r 0070 4 fwd complex  (cytoplasm)

10369. r_0070_4_rvs_complex_formation
   KLMA 10742 folding -> r 0070 4 rvs complex  (cytoplasm)

10370. r_0070_5_fwd_complex_formation
   KLMA 20672 folding -> r 0070 5 fwd complex  (cytoplasm)

10371. r_0070_5_rvs_complex_formation
   KLMA 20672 folding -> r 0070 5 rvs complex  (cytoplasm)

10372. r_0071_complex_formation
   KLMA 60317 folding -> r 0071 complex  (cytoplasm)

10373. r_0072_fwd_complex_formation
   KLMA 10683 folding -> r 0072 fwd complex  (cytoplasm)

10374. r_0072_rvs_complex_formation
   KLMA 10683 folding -> r 0072 rvs complex  (cytoplasm)

10375. r_0073_complex_formation
   KLMA 80066 folding -> r 0073 complex  (cytoplasm)

10376. r_0074_fwd_complex_formation
   KLMA 70044 folding -> r 0074 fwd complex  (cytoplasm)

10377. r_0074_rvs_complex_formation
   KLMA 70044 folding -> r 0074 rvs complex  (cytoplasm)

10378. r_0075_fwd_complex_formation
   KLMA 50296 folding -> r 0075 fwd complex  (cytoplasm)

10379. r_0075_rvs_complex_formation
   KLMA 50296 folding -> r 0075 rvs complex  (cytoplasm)

10380. r_0076_1_complex_formation
   KLMA 30577 folding -> r 0076 1 complex  (cytoplasm)

10381. r_0076_2_complex_formation
   KLMA 40310 folding -> r 0076 2 complex  (cytoplasm)

10382. r_0077_fwd_complex_formation
   KLMA 70044 folding -> r 0077 fwd complex  (cytoplasm)

10383. r_0077_rvs_complex_formation
   KLMA 70044 folding -> r 0077 rvs complex  (cytoplasm)

10384. r_0078_fwd_complex_formation
   KLMA 70044 folding -> r 0078 fwd complex  (cytoplasm)

10385. r_0078_rvs_complex_formation
   KLMA 70044 folding -> r 0078 rvs complex  (cytoplasm)

10386. r_0079_complex_formation
   KLMA 40133 folding -> r 0079 complex  (cytoplasm)

10387. r_0080_fwd_complex_formation
   KLMA 40388 folding -> r 0080 fwd complex  (cytoplasm)

10388. r_0080_rvs_complex_formation
   KLMA 40388 folding -> r 0080 rvs complex  (cytoplasm)

10389. r_0081_complex_formation
   KLMA 60412 folding -> r 0081 complex  (cytoplasm)

10390. r_0082_fwd_complex_formation
   KLMA 70044 folding -> r 0082 fwd complex  (cytoplasm)

10391. r_0082_rvs_complex_formation
   KLMA 70044 folding -> r 0082 rvs complex  (cytoplasm)

10392. r_0083_complex_formation
   KLMA 70082 folding -> r 0083 complex  (cytoplasm)

10393. r_0084_complex_formation
   KLMA 60412 folding -> r 0084 complex  (cytoplasm)

10394. r_0085_fwd_complex_formation
   KLMA 70034 folding -> r 0085 fwd complex  (cytoplasm)

10395. r_0085_rvs_complex_formation
   KLMA 70034 folding -> r 0085 rvs complex  (cytoplasm)

10396. r_0086_fwd_complex_formation
   KLMA 50384 folding -> r 0086 fwd complex  (cytoplasm)

10397. r_0086_rvs_complex_formation
   KLMA 50384 folding -> r 0086 rvs complex  (cytoplasm)

10398. r_0087_fwd_complex_formation
   KLMA 30086 folding -> r 0087 fwd complex  (cytoplasm)

10399. r_0087_rvs_complex_formation
   KLMA 30086 folding -> r 0087 rvs complex  (cytoplasm)

10400. r_0088_1_complex_formation
   KLMA 50258 folding -> r 0088 1 complex  (cytoplasm)

10401. r_0088_2_complex_formation
   KLMA 50193 folding -> r 0088 2 complex  (cytoplasm)

10402. r_0089_1_complex_formation
   KLMA 50193 folding -> r 0089 1 complex  (cytoplasm)

10403. r_0089_2_complex_formation
   KLMA 80153 folding -> r 0089 2 complex  (cytoplasm)

10404. r_0089_3_complex_formation
   KLMA 70159 folding -> r 0089 3 complex  (cytoplasm)

10405. r_0091_fwd_complex_formation
   KLMA 70044 folding -> r 0091 fwd complex  (cytoplasm)

10406. r_0091_rvs_complex_formation
   KLMA 70044 folding -> r 0091 rvs complex  (cytoplasm)

10407. r_0092_fwd_complex_formation
   KLMA 20332 folding -> r 0092 fwd complex  (cytoplasm)

10408. r_0092_rvs_complex_formation
   KLMA 20332 folding -> r 0092 rvs complex  (cytoplasm)

10409. r_0093_fwd_complex_formation
   KLMA 20331 folding -> r 0093 fwd complex  (cytoplasm)

10410. r_0093_rvs_complex_formation
   KLMA 20331 folding -> r 0093 rvs complex  (cytoplasm)

10411. r_0094_complex_formation
   KLMA 20333 folding -> r 0094 complex  (cytoplasm)

10412. r_0095_complex_formation
   KLMA 30009 folding -> r 0095 complex  (cytoplasm)

10413. r_0101_complex_formation
   KLMA 20050 folding -> r 0101 complex  (cytoplasm)

10414. r_0102_fwd_complex_formation
   KLMA 40472 folding -> r 0102 fwd complex  (cytoplasm)

10415. r_0102_rvs_complex_formation
   KLMA 40472 folding -> r 0102 rvs complex  (cytoplasm)

10416. r_0103_complex_formation
   KLMA 30011 folding -> r 0103 complex  (cytoplasm)

10417. r_0104_complex_formation
   KLMA 30011 folding -> r 0104 complex  (cytoplasm)

10418. r_0106_1_complex_formation
   KLMA 80317 folding -> r 0106 1 complex  (cytoplasm)

10419. r_0106_2_complex_formation
   KLMA 20023 folding -> r 0106 2 complex  (cytoplasm)

10420. r_0106_3_complex_formation
   KLMA 20074 folding -> r 0106 3 complex  (cytoplasm)

10421. r_0107_complex_formation
   KLMA 20023 folding -> r 0107 complex  (cytoplasm)

10422. r_0108_complex_formation
   KLMA 60412 folding -> r 0108 complex  (cytoplasm)

10423. r_0109_1_complex_formation
   KLMA 80317 folding -> r 0109 1 complex  (cytoplasm)

10424. r_0109_2_complex_formation
   KLMA 20023 folding -> r 0109 2 complex  (cytoplasm)

10425. r_0109_3_complex_formation
   KLMA 20074 folding -> r 0109 3 complex  (cytoplasm)

10426. r_0110_complex_formation
   KLMA 30370 folding -> r 0110 complex  (cytoplasm)

10427. r_0111_3_complex_formation
   KLMA 40105 folding -> r 0111 3 complex  (cytoplasm)

10428. r_0114_complex_formation
   KLMA 20643 folding -> r 0114 complex  (cytoplasm)

10429. r_0115_fwd_complex_formation
   KLMA 20332 folding -> r 0115 fwd complex  (cytoplasm)

10430. r_0115_rvs_complex_formation
   KLMA 20332 folding -> r 0115 rvs complex  (cytoplasm)

10431. r_0117_complex_formation
   KLMA 60412 folding -> r 0117 complex  (cytoplasm)

10432. r_0118_complex_formation
   KLMA 20768 folding -> r 0118 complex  (cytoplasm)

10433. r_0119_fwd_complex_formation
   KLMA 80026 folding -> r 0119 fwd complex  (cytoplasm)

10434. r_0119_rvs_complex_formation
   KLMA 80026 folding -> r 0119 rvs complex  (cytoplasm)

10435. r_0124_complex_formation
   KLMA 60481 folding -> r 0124 complex  (cytoplasm)

10436. r_0128_complex_formation
   KLMA 20042 folding -> r 0128 complex  (cytoplasm)

10437. r_0133_1_fwd_complex_formation
   KLMA 30018 folding -> r 0133 1 fwd complex  (cytoplasm)

10438. r_0133_1_rvs_complex_formation
   KLMA 30018 folding -> r 0133 1 rvs complex  (cytoplasm)

10439. r_0133_2_fwd_complex_formation
   KLMA 60481 folding -> r 0133 2 fwd complex  (cytoplasm)

10440. r_0133_2_rvs_complex_formation
   KLMA 60481 folding -> r 0133 2 rvs complex  (cytoplasm)

10441. r_0134_2_complex_formation
   KLMA 50419 folding -> r 0134 2 complex  (cytoplasm)

10442. r_0135_complex_formation
   KLMA 70179 folding -> r 0135 complex  (cytoplasm)

10443. r_0136_1_fwd_complex_formation
   KLMA 70179 folding -> r 0136 1 fwd complex  (cytoplasm)

10444. r_0136_1_rvs_complex_formation
   KLMA 70179 folding -> r 0136 1 rvs complex  (cytoplasm)

10445. r_0137_1_fwd_complex_formation
   KLMA 30602 folding -> r 0137 1 fwd complex  (cytoplasm)

10446. r_0137_1_rvs_complex_formation
   KLMA 30602 folding -> r 0137 1 rvs complex  (cytoplasm)

10447. r_0137_2_fwd_complex_formation
   KLMA 50533 folding -> r 0137 2 fwd complex  (cytoplasm)

10448. r_0137_2_rvs_complex_formation
   KLMA 50533 folding -> r 0137 2 rvs complex  (cytoplasm)

10449. r_0139_1_fwd_complex_formation
   KLMA 30602 folding -> r 0139 1 fwd complex  (cytoplasm)

10450. r_0139_1_rvs_complex_formation
   KLMA 30602 folding -> r 0139 1 rvs complex  (cytoplasm)

10451. r_0139_2_fwd_complex_formation
   KLMA 50533 folding -> r 0139 2 fwd complex  (cytoplasm)

10452. r_0139_2_rvs_complex_formation
   KLMA 50533 folding -> r 0139 2 rvs complex  (cytoplasm)

10453. r_0142_1_fwd_complex_formation
   KLMA 50016 folding -> r 0142 1 fwd complex  (cytoplasm)

10454. r_0142_1_rvs_complex_formation
   KLMA 50016 folding -> r 0142 1 rvs complex  (cytoplasm)

10455. r_0142_2_fwd_complex_formation
   KLMA 50017 folding -> r 0142 2 fwd complex  (cytoplasm)

10456. r_0142_2_rvs_complex_formation
   KLMA 50017 folding -> r 0142 2 rvs complex  (cytoplasm)

10457. r_0143_1_fwd_complex_formation
   KLMA 50016 folding -> r 0143 1 fwd complex  (cytoplasm)

10458. r_0143_1_rvs_complex_formation
   KLMA 50016 folding -> r 0143 1 rvs complex  (cytoplasm)

10459. r_0143_2_fwd_complex_formation
   KLMA 50017 folding -> r 0143 2 fwd complex  (cytoplasm)

10460. r_0143_2_rvs_complex_formation
   KLMA 50017 folding -> r 0143 2 rvs complex  (cytoplasm)

10461. r_0147_2_complex_formation
   KLMA 70102 folding -> r 0147 2 complex  (cytoplasm)

10462. r_0148_3_complex_formation
   KLMA 30314 folding -> r 0148 3 complex  (cytoplasm)

10463. r_0149_complex_formation
   KLMA 50575 folding -> r 0149 complex  (cytoplasm)

10464. r_0150_2_complex_formation
   KLMA 70102 folding -> r 0150 2 complex  (cytoplasm)

10465. r_0151_1_fwd_complex_formation
   KLMA 80017 folding -> r 0151 1 fwd complex  (cytoplasm)

10466. r_0151_1_rvs_complex_formation
   KLMA 80017 folding -> r 0151 1 rvs complex  (cytoplasm)

10467. r_0151_2_fwd_complex_formation
   KLMA 80018 folding -> r 0151 2 fwd complex  (cytoplasm)

10468. r_0151_2_rvs_complex_formation
   KLMA 80018 folding -> r 0151 2 rvs complex  (cytoplasm)

10469. r_0152_complex_formation
   KLMA 50129 folding -> r 0152 complex  (cytoplasm)

10470. r_0153_1_complex_formation
   KLMA 50389 folding -> r 0153 1 complex  (cytoplasm)

10471. r_0153_2_complex_formation
   KLMA 60227 folding -> r 0153 2 complex  (cytoplasm)

10472. r_0154_fwd_complex_formation
   KLMA 60260 folding -> r 0154 fwd complex  (cytoplasm)

10473. r_0154_rvs_complex_formation
   KLMA 60260 folding -> r 0154 rvs complex  (cytoplasm)

10474. r_0155_complex_formation
   KLMA 70370 folding -> r 0155 complex  (cytoplasm)

10475. r_0156_fwd_complex_formation
   KLMA 50536 folding -> r 0156 fwd complex  (cytoplasm)

10476. r_0156_rvs_complex_formation
   KLMA 50536 folding -> r 0156 rvs complex  (cytoplasm)

10477. r_0157_fwd_complex_formation
   KLMA 50536 folding -> r 0157 fwd complex  (cytoplasm)

10478. r_0157_rvs_complex_formation
   KLMA 50536 folding -> r 0157 rvs complex  (cytoplasm)

10479. r_0158_fwd_complex_formation
   KLMA 20473 folding -> r 0158 fwd complex  (cytoplasm)

10480. r_0158_rvs_complex_formation
   KLMA 20473 folding -> r 0158 rvs complex  (cytoplasm)

10481. r_0159_fwd_complex_formation
   KLMA 80302 folding -> r 0159 fwd complex  (cytoplasm)

10482. r_0159_rvs_complex_formation
   KLMA 80302 folding -> r 0159 rvs complex  (cytoplasm)

10483. r_0160_complex_formation
   KLMA 40388 folding -> r 0160 complex  (cytoplasm)

10484. r_0161_1_complex_formation
   KLMA 60452 folding -> r 0161 1 complex  (cytoplasm)

10485. r_0161_2_complex_formation
   KLMA 60019 folding -> r 0161 2 complex  (cytoplasm)

10486. r_0162_complex_formation
   KLMA 50082 folding -> r 0162 complex  (cytoplasm)

10487. r_0163_2_complex_formation
   KLMA 50419 folding -> r 0163 2 complex  (cytoplasm)

10488. r_0164_complex_formation
   KLMA 60452 folding -> r 0164 complex  (cytoplasm)

10489. r_0165_fwd_complex_formation
   KLMA 40388 folding -> r 0165 fwd complex  (cytoplasm)

10490. r_0165_rvs_complex_formation
   KLMA 40388 folding -> r 0165 rvs complex  (cytoplasm)

10491. r_0166_1_fwd_complex_formation
   KLMA 10464 folding -> r 0166 1 fwd complex  (cytoplasm)

10492. r_0166_1_rvs_complex_formation
   KLMA 10464 folding -> r 0166 1 rvs complex  (cytoplasm)

10493. r_0166_2_fwd_complex_formation
   KLMA 20781 folding -> r 0166 2 fwd complex  (cytoplasm)

10494. r_0166_2_rvs_complex_formation
   KLMA 20781 folding -> r 0166 2 rvs complex  (cytoplasm)

10495. r_0166_4_fwd_complex_formation
   KLMA 40153 folding -> r 0166 4 fwd complex  (cytoplasm)

10496. r_0166_4_rvs_complex_formation
   KLMA 40153 folding -> r 0166 4 rvs complex  (cytoplasm)

10497. r_0167_1_fwd_complex_formation
   KLMA 50315 folding -> r 0167 1 fwd complex  (cytoplasm)

10498. r_0167_1_rvs_complex_formation
   KLMA 50315 folding -> r 0167 1 rvs complex  (cytoplasm)

10499. r_0168_1_fwd_complex_formation
   KLMA 50315 folding -> r 0168 1 fwd complex  (cytoplasm)

10500. r_0168_1_rvs_complex_formation
   KLMA 50315 folding -> r 0168 1 rvs complex  (cytoplasm)

10501. r_0172_complex_formation
   KLMA 60279 folding -> r 0172 complex  (cytoplasm)

10502. r_0173_complex_formation
   KLMA 50471 folding + KLMA 40494 folding -> r 0173 complex  (cytoplasm)

10503. r_0174_fwd_complex_formation
   KLMA 70271 folding -> r 0174 fwd complex  (cytoplasm)

10504. r_0174_rvs_complex_formation
   KLMA 70271 folding -> r 0174 rvs complex  (cytoplasm)

10505. r_0178_fwd_complex_formation
   KLMA 60383 folding -> r 0178 fwd complex  (cytoplasm)

10506. r_0178_rvs_complex_formation
   KLMA 60383 folding -> r 0178 rvs complex  (cytoplasm)

10507. r_0179_1_complex_formation
   KLMA 60029 folding -> r 0179 1 complex  (cytoplasm)

10508. r_0180_1_complex_formation
   KLMA 60029 folding -> r 0180 1 complex  (cytoplasm)

10509. r_0181_1_complex_formation
   KLMA 30088 folding -> r 0181 1 complex  (cytoplasm)

10510. r_0181_2_complex_formation
   KLMA 70312 folding -> r 0181 2 complex  (cytoplasm)

10511. r_0185_1_complex_formation
   KLMA 60029 folding -> r 0185 1 complex  (cytoplasm)

10512. r_0186_1_complex_formation
   KLMA 60029 folding -> r 0186 1 complex  (cytoplasm)

10513. r_0187_1_complex_formation
   KLMA 60029 folding -> r 0187 1 complex  (cytoplasm)

10514. r_0188_1_complex_formation
   KLMA 60029 folding -> r 0188 1 complex  (cytoplasm)

10515. r_0189_1_complex_formation
   KLMA 60029 folding -> r 0189 1 complex  (cytoplasm)

10516. r_0190_1_complex_formation
   KLMA 40526 folding -> r 0190 1 complex  (cytoplasm)

10517. r_0190_2_complex_formation
   KLMA 70219 folding -> r 0190 2 complex  (cytoplasm)

10518. r_0191_1_complex_formation
   KLMA 40526 folding -> r 0191 1 complex  (cytoplasm)

10519. r_0191_2_complex_formation
   KLMA 70219 folding -> r 0191 2 complex  (cytoplasm)

10520. r_0192_1_fwd_complex_formation
   KLMA 40526 folding -> r 0192 1 fwd complex  (cytoplasm)

10521. r_0192_1_rvs_complex_formation
   KLMA 40526 folding -> r 0192 1 rvs complex  (cytoplasm)

10522. r_0192_2_fwd_complex_formation
   KLMA 70219 folding -> r 0192 2 fwd complex  (cytoplasm)

10523. r_0192_2_rvs_complex_formation
   KLMA 70219 folding -> r 0192 2 rvs complex  (cytoplasm)

10524. r_0192_3_fwd_complex_formation
   KLMA 20796 folding -> r 0192 3 fwd complex  (cytoplasm)

10525. r_0192_3_rvs_complex_formation
   KLMA 20796 folding -> r 0192 3 rvs complex  (cytoplasm)

10526. r_0193_1_fwd_complex_formation
   KLMA 40526 folding -> r 0193 1 fwd complex  (cytoplasm)

10527. r_0193_1_rvs_complex_formation
   KLMA 40526 folding -> r 0193 1 rvs complex  (cytoplasm)

10528. r_0193_2_fwd_complex_formation
   KLMA 20796 folding -> r 0193 2 fwd complex  (cytoplasm)

10529. r_0193_2_rvs_complex_formation
   KLMA 20796 folding -> r 0193 2 rvs complex  (cytoplasm)

10530. r_0194_complex_formation
   KLMA 40526 folding -> r 0194 complex  (cytoplasm)

10531. r_0195_complex_formation
   KLMA 40526 folding -> r 0195 complex  (cytoplasm)

10532. r_0197_complex_formation
   KLMA 40526 folding -> r 0197 complex  (cytoplasm)

10533. r_0200_fwd_complex_formation
   KLMA 60469 folding -> r 0200 fwd complex  (cytoplasm)

10534. r_0200_rvs_complex_formation
   KLMA 60469 folding -> r 0200 rvs complex  (cytoplasm)

10535. r_0201_fwd_complex_formation
   KLMA 60469 folding -> r 0201 fwd complex  (cytoplasm)

10536. r_0201_rvs_complex_formation
   KLMA 60469 folding -> r 0201 rvs complex  (cytoplasm)

10537. r_0202_fwd_complex_formation
   KLMA 60469 folding -> r 0202 fwd complex  (cytoplasm)

10538. r_0202_rvs_complex_formation
   KLMA 60469 folding -> r 0202 rvs complex  (cytoplasm)

10539. r_0203_fwd_complex_formation
   KLMA 60469 folding -> r 0203 fwd complex  (cytoplasm)

10540. r_0203_rvs_complex_formation
   KLMA 60469 folding -> r 0203 rvs complex  (cytoplasm)

10541. r_0204_fwd_complex_formation
   KLMA 40526 folding -> r 0204 fwd complex  (cytoplasm)

10542. r_0204_rvs_complex_formation
   KLMA 40526 folding -> r 0204 rvs complex  (cytoplasm)

10543. r_0205_fwd_complex_formation
   KLMA 40526 folding -> r 0205 fwd complex  (cytoplasm)

10544. r_0205_rvs_complex_formation
   KLMA 40526 folding -> r 0205 rvs complex  (cytoplasm)

10545. r_0206_1_fwd_complex_formation
   KLMA 40526 folding -> r 0206 1 fwd complex  (cytoplasm)

10546. r_0206_1_rvs_complex_formation
   KLMA 40526 folding -> r 0206 1 rvs complex  (cytoplasm)

10547. r_0206_2_fwd_complex_formation
   KLMA 70219 folding -> r 0206 2 fwd complex  (cytoplasm)

10548. r_0206_2_rvs_complex_formation
   KLMA 70219 folding -> r 0206 2 rvs complex  (cytoplasm)

10549. r_0207_1_fwd_complex_formation
   KLMA 40526 folding -> r 0207 1 fwd complex  (cytoplasm)

10550. r_0207_1_rvs_complex_formation
   KLMA 40526 folding -> r 0207 1 rvs complex  (cytoplasm)

10551. r_0207_2_fwd_complex_formation
   KLMA 70219 folding -> r 0207 2 fwd complex  (cytoplasm)

10552. r_0207_2_rvs_complex_formation
   KLMA 70219 folding -> r 0207 2 rvs complex  (cytoplasm)

10553. r_0210_fwd_complex_formation
   KLMA 70219 folding -> r 0210 fwd complex  (cytoplasm)

10554. r_0210_rvs_complex_formation
   KLMA 70219 folding -> r 0210 rvs complex  (cytoplasm)

10555. r_0211_fwd_complex_formation
   KLMA 70219 folding -> r 0211 fwd complex  (cytoplasm)

10556. r_0211_rvs_complex_formation
   KLMA 70219 folding -> r 0211 rvs complex  (cytoplasm)

10557. r_0212_1_fwd_complex_formation
   KLMA 40526 folding -> r 0212 1 fwd complex  (cytoplasm)

10558. r_0212_1_rvs_complex_formation
   KLMA 40526 folding -> r 0212 1 rvs complex  (cytoplasm)

10559. r_0212_2_fwd_complex_formation
   KLMA 70219 folding -> r 0212 2 fwd complex  (cytoplasm)

10560. r_0212_2_rvs_complex_formation
   KLMA 70219 folding -> r 0212 2 rvs complex  (cytoplasm)

10561. r_0213_fwd_complex_formation
   KLMA 70219 folding -> r 0213 fwd complex  (cytoplasm)

10562. r_0213_rvs_complex_formation
   KLMA 70219 folding -> r 0213 rvs complex  (cytoplasm)

10563. r_0214_1_fwd_complex_formation
   KLMA 40526 folding -> r 0214 1 fwd complex  (cytoplasm)

10564. r_0214_1_rvs_complex_formation
   KLMA 40526 folding -> r 0214 1 rvs complex  (cytoplasm)

10565. r_0214_2_fwd_complex_formation
   KLMA 70219 folding -> r 0214 2 fwd complex  (cytoplasm)

10566. r_0214_2_rvs_complex_formation
   KLMA 70219 folding -> r 0214 2 rvs complex  (cytoplasm)

10567. r_0215_1_fwd_complex_formation
   KLMA 40526 folding -> r 0215 1 fwd complex  (cytoplasm)

10568. r_0215_1_rvs_complex_formation
   KLMA 40526 folding -> r 0215 1 rvs complex  (cytoplasm)

10569. r_0215_2_fwd_complex_formation
   KLMA 70219 folding -> r 0215 2 fwd complex  (cytoplasm)

10570. r_0215_2_rvs_complex_formation
   KLMA 70219 folding -> r 0215 2 rvs complex  (cytoplasm)

10571. r_0216_1_fwd_complex_formation
   KLMA 40526 folding -> r 0216 1 fwd complex  (cytoplasm)

10572. r_0216_1_rvs_complex_formation
   KLMA 40526 folding -> r 0216 1 rvs complex  (cytoplasm)

10573. r_0216_2_fwd_complex_formation
   KLMA 70219 folding -> r 0216 2 fwd complex  (cytoplasm)

10574. r_0216_2_rvs_complex_formation
   KLMA 70219 folding -> r 0216 2 rvs complex  (cytoplasm)

10575. r_0217_1_fwd_complex_formation
   KLMA 40526 folding -> r 0217 1 fwd complex  (cytoplasm)

10576. r_0217_1_rvs_complex_formation
   KLMA 40526 folding -> r 0217 1 rvs complex  (cytoplasm)

10577. r_0217_2_fwd_complex_formation
   KLMA 70219 folding -> r 0217 2 fwd complex  (cytoplasm)

10578. r_0217_2_rvs_complex_formation
   KLMA 70219 folding -> r 0217 2 rvs complex  (cytoplasm)

10579. r_0218_1_fwd_complex_formation
   KLMA 40526 folding -> r 0218 1 fwd complex  (cytoplasm)

10580. r_0218_1_rvs_complex_formation
   KLMA 40526 folding -> r 0218 1 rvs complex  (cytoplasm)

10581. r_0218_2_fwd_complex_formation
   KLMA 70219 folding -> r 0218 2 fwd complex  (cytoplasm)

10582. r_0218_2_rvs_complex_formation
   KLMA 70219 folding -> r 0218 2 rvs complex  (cytoplasm)

10583. r_0219_1_fwd_complex_formation
   KLMA 40526 folding -> r 0219 1 fwd complex  (cytoplasm)

10584. r_0219_1_rvs_complex_formation
   KLMA 40526 folding -> r 0219 1 rvs complex  (cytoplasm)

10585. r_0219_2_fwd_complex_formation
   KLMA 70219 folding -> r 0219 2 fwd complex  (cytoplasm)